One subsystem of AGORA2 Exiguobacterium nov ERR2221364, a genome-scale metabolic model of Exiguobacterium nov ERR2221364, version 2.01: 7 reactions and 7 genes.

1. glutamate racemase, EC 5.1.1.3
   D-Glutamate <=> L-glutamate  (cytosol)
   Genes: ERR2221364.contigs.RAST.CDS.2881
   MetaNetX MNXR31606

2. Glutamine Synthetase, EC 6.3.1.2
   ATP + L-glutamate + Ammonium => ADP + L-glutamine + H+ + phosphate  (cytosol)
   Genes: ERR2221364.contigs.RAST.CDS.681
   Rhea 16172; KEGG R00253; MetaNetX MNXR100024

3. glutaminase, EC 1.4.1.13, 1.4.7.1, 3.5.1.2, 3.5.1.38, 4.3.3.6, 6.3.4.2, 6.3.5.2, 6.3.5.4, 6.3.5.5
   L-glutamine + H2O => L-glutamate + Ammonium  (cytosol)
   Genes: ERR2221364.contigs.RAST.CDS.2588
   Rhea 15892; KEGG R00256; MetaNetX MNXR100030

4. glutamate dehydrogenase (NAD), EC 1.4.1.4
   L-glutamate + H2O + NAD+ => 2-Oxoglutarate + H+ + NADH + Ammonium  (cytosol)
   Genes: ERR2221364.contigs.RAST.CDS.3219
   MetaNetX MNXR82979

5. L-Glutamate:NADP+ oxidoreductase (transaminating), EC 1.4.1.13
   2 L-glutamate + NADP+ <=> 2-Oxoglutarate + L-glutamine + H+ + NADPH  (cytosol)
   Genes: ERR2221364.contigs.RAST.CDS.3310 and ERR2221364.contigs.RAST.CDS.3309
   MetaNetX MNXR31609

6. 1-pyrroline-5-carboxylate dehydrogenase, EC 1.5.1.12
   1-Pyrroline-5-carboxylate + 2 H2O + NAD+ => L-glutamate + H+ + NADH  (cytosol)
   Genes: ERR2221364.contigs.RAST.CDS.1846
   MetaNetX MNXR69619

7. 1-pyrroline-5-carboxylate dehydrogenase, EC 1.5.1.12
   L-Glutamate 5-semialdehyde + H2O + NAD+ => L-glutamate + 2 H+ + NADH  (cytosol)
   Genes: ERR2221364.contigs.RAST.CDS.1846
   MetaNetX MNXR32297

Subsystem: Glutamate metabolism